# De Novo Triacylglycerol Biosynthesis TG(a-21:0/16:0/i-20:0) (SMP0103156, PW104196)

Organism: Mus musculus
Category: Metabolic

## Description
A triglyceride (TG, triacylglycerol, TAG, or triacylglyceride) is an ester derived from glycerol and three fatty acids. Triglycerides are the main constituents of body fat in humans and other animals, as well as vegetable fat. They are also present in the blood to enable the bidirectional transference of adipose fat and blood glucose from the liver, and are a major component of human skin oils (Wikipedia). De novo biosynthesis of triglycerides is also known as the phosphatidic acid pathway, and it is mainly associated with the liver and adipose tissue. All membrane-localized enzymes are coloured dark green in the image. First, dihydroxyacetone phosphate (or glycerone phosphate) from glycolysis is used by the cytosolic enzyme glycerol-3-phosphate dehydrogenase [NAD(+)] to synthesize sn-glycerol 3-phosphate. Second, the mitochondrial outer membrane enzyme glycerol-3-phosphate acyltransferase esterifies an acyl-group to the sn-1 position of sn-glycerol 3-phosphate to form 1-acyl-sn-glycerol 3-phosphate (lysophosphatidic acid or LPA). The next three steps are localized to the endoplasmic reticulum membrane. The enzyme 1-acyl-sn-glycerol-3-phosphate acyltransferase converts LPA into phosphatidic acid (1,2-diacyl-sn-glycerol 3-phosphate) by esterifying an acyl-group to the sn-2 position of the glycerol backbone. Next, magnesium-dependent phosphatidate phosphatase catalyzes the conversion of phosphatidic acid into diacylglycerol. Last, the enzyme diacylglycerol O-acyltransferase synthesizes triacylglycerol from diacylglycerol and a fatty acyl-CoA.

## Proteins
Diacylglycerol O-acyltransferase 1 (Dgat1, Q9Z2A7); Glycerol-3-phosphate acyltransferase 1, mitochondrial (Gpam, Q61586); Phosphatidate phosphatase LPIN1 (Lpin1, Q91ZP3); 1-acyl-sn-glycerol-3-phosphate acyltransferase beta (Agpat2, Q8K3K7); Glycerol-3-phosphate dehydrogenase [NAD(+)], cytoplasmic (Gpd1, P13707)

## Metabolites
Anteisoheneicosanoyl-CoA; Coenzyme A; DG(a-21:0/16:0/0:0); Dihydroxyacetone phosphate; Glycerol 3-phosphate; Hydrogen Ion; Isoeicosanoyl-CoA; LPA(a-21:0/0:0); NAD; NADH; PA(a-21:0/16:0); Palmityl-CoA; Phosphate; TG(a-21:0/16:0/i-20:0); Water

## Reactions and transport
1. NADH + Dihydroxyacetone phosphate + Hydrogen Ion => NAD + Glycerol 3-phosphate; enzyme: Glycerol-3-phosphate dehydrogenase [NAD(+)], cytoplasmic (Gpd1)
2. Anteisoheneicosanoyl-CoA + Glycerol 3-phosphate => Coenzyme A + LPA(a-21:0/0:0); enzyme: Glycerol-3-phosphate acyltransferase 1, mitochondrial (Gpam)
3. Transport: LPA(a-21:0/0:0) [Mitochondrial Outer Membrane] => LPA(a-21:0/0:0) [Endoplasmic Reticulum Membrane]
4. Palmityl-CoA + LPA(a-21:0/0:0) => Coenzyme A + PA(a-21:0/16:0); enzyme: 1-acyl-sn-glycerol-3-phosphate acyltransferase beta (Agpat2)
5. Water + PA(a-21:0/16:0) => DG(a-21:0/16:0/0:0) + Phosphate; enzyme: Phosphatidate phosphatase LPIN1 (Lpin1)
6. DG(a-21:0/16:0/0:0) + Isoeicosanoyl-CoA => Coenzyme A + TG(a-21:0/16:0/i-20:0); enzyme: Diacylglycerol O-acyltransferase 1 (Dgat1)

## Linked pathways
Glycolysis via Dihydroxyacetone phosphate